# Carbon metabolism - Demequina sp. TMPB413
KEGG pathway dem01200
Organism: Demequina sp. TMPB413 (Prokaryotes > Bacteria > Actinomycetota > Demequina)
Derived from the reference map by orthology, which does not show that the pathway is active here.
Class: Pathway map

Carbon metabolism is the most basic aspect of life. This map presents an overall view of central carbon metabolism, where the number of carbons is shown for each compound denoted by a circle, excluding a cofactor (CoA, CoM, THF, or THMPT) that is replaced by an asterisk. The map contains carbon utilization pathways of glycolysis (map00010), pentose phosphate pathway (map00030), and citrate cycle (map00020), and six known carbon fixation pathways (map00710 and map00720) as well as some pathways of methane metabolism (map00680). The six carbon fixation pathways are: (1) reductive pentose phosphate cycle (Calvin cycle) in plants and cyanobacteria that perform oxygenic photosynthesis, (2) reductive citrate cycle in photosynthetic green sulfur bacteria and some chemolithoautotrophs, (3) 3-hydroxypropionate bi-cycle in photosynthetic green nonsulfur bacteria, two variants of 4-hydroxybutyrate pathways in Crenarchaeota called (4) hydroxypropionate-hydroxybutyrate cycle and (5) dicarboxylate-hydroxybutyrate cycle, and (6) reductive acetyl-CoA pathway in methanogenic bacteria.

[Glycolysis (Embden-Meyerhof pathway), glucose => pyruvate (module M00001, complete in this genome)]
1. alpha-D-Glucose => alpha-D-Glucose 6-phosphate. ATP + alpha-D-Glucose <=> ADP + alpha-D-Glucose 6-phosphate (R01786, EC 2.7.1.2). Catalysed by glucokinase: LGT36_000765, LGT36_004315. Alternatively: Polyphosphate + alpha-D-Glucose <=> Polyphosphate + alpha-D-Glucose 6-phosphate (R02189, EC 2.7.1.63). Catalysed by polyphosphate glucokinase: LGT36_004010.
2. alpha-D-Glucose 6-phosphate <=> D-Fructose 6-phosphate (R13199, EC 5.3.1.9). Catalysed by glucose-6-phosphate isomerase: pgi (LGT36_002040), LGT36_005255.
3. D-Fructose 6-phosphate => D-Fructose 1,6-bisphosphate. ATP + D-Fructose 6-phosphate <=> ADP + D-Fructose 1,6-bisphosphate (R00756, EC 2.7.1.11). Catalysed by ATP-dependent phosphofructokinase / diphosphate-dependent phosphofructokinase: LGT36_005350.
4. D-Fructose 1,6-bisphosphate <=> Glycerone phosphate + D-Glyceraldehyde 3-phosphate (R01068, EC 4.1.2.13). Catalysed by fructose-bisphosphate aldolase, class I: LGT36_012930; fructose-bisphosphate aldolase, class II: fbaA (LGT36_010515).
5. Glycerone phosphate <=> D-Glyceraldehyde 3-phosphate. D-Glyceraldehyde 3-phosphate <=> Glycerone phosphate (R01015, EC 5.3.1.1). Catalysed by triosephosphate isomerase (TIM): tpiA (LGT36_005290).
6. D-Glyceraldehyde 3-phosphate <=> 3-Phospho-D-glyceroyl phosphate. D-Glyceraldehyde 3-phosphate + Orthophosphate + NAD+ <=> 3-Phospho-D-glyceroyl phosphate + NADH + H+ (R01061, EC 1.2.1.12, 1.2.1.59). Catalysed by glyceraldehyde 3-phosphate dehydrogenase (phosphorylating): gap (LGT36_005300); glyceraldehyde-3-phosphate dehydrogenase (NAD(P)+) (phosphorylating): LGT36_011325. Alternatively: D-Glyceraldehyde 3-phosphate + Orthophosphate + NADP+ <=> 3-Phospho-D-glyceroyl phosphate + NADPH + H+ (R01063, EC 1.2.1.59). Catalysed by glyceraldehyde-3-phosphate dehydrogenase (NAD(P)+) (phosphorylating): LGT36_011325.
7. 3-Phospho-D-glyceroyl phosphate <=> 3-Phospho-D-glycerate. ATP + 3-Phospho-D-glycerate <=> ADP + 3-Phospho-D-glyceroyl phosphate (R01512, EC 2.7.2.3). Catalysed by phosphoglycerate kinase: LGT36_005295.
8. 3-Phospho-D-glycerate <=> 2-Phospho-D-glycerate. 2-Phospho-D-glycerate <=> 3-Phospho-D-glycerate (R01518, EC 5.4.2.11). Catalysed by 2,3-bisphosphoglycerate-dependent phosphoglycerate mutase: LGT36_009360.
9. 2-Phospho-D-glycerate <=> Phosphoenolpyruvate. 2-Phospho-D-glycerate <=> Phosphoenolpyruvate + H2O (R00658, EC 4.2.1.11). Catalysed by enolase 1/2/3: eno (LGT36_008770).
10. Phosphoenolpyruvate => Pyruvate. ATP + Pyruvate <=> ADP + Phosphoenolpyruvate (R00200, EC 2.7.1.40). Catalysed by pyruvate kinase: pyk (LGT36_005440).

[Pentose phosphate pathway (Pentose phosphate cycle) (module M00004, complete in this genome)]
1. beta-D-Glucose 6-phosphate => D-Glucono-1,5-lactone 6-phosphate. beta-D-Glucose 6-phosphate + NADP+ <=> D-Glucono-1,5-lactone 6-phosphate + NADPH + H+ (R02736, EC 1.1.1.363, 1.1.1.49). Catalysed by glucose-6-phosphate 1-dehydrogenase: zwf (LGT36_005260), zwf (LGT36_005930). Alternatively: beta-D-Glucose 6-phosphate + NAD+ <=> D-Glucono-1,5-lactone 6-phosphate + NADH + H+ (R10907, EC 1.1.1.363). Catalysed by glucose-6-phosphate 1-dehydrogenase: zwf.
2. D-Glucono-1,5-lactone 6-phosphate => 6-Phospho-D-gluconate. D-Glucono-1,5-lactone 6-phosphate + H2O <=> 6-Phospho-D-gluconate (R02035, EC 3.1.1.31). Catalysed by 6-phosphogluconolactonase: pgl (LGT36_005270).
3. 6-Phospho-D-gluconate => D-Ribulose 5-phosphate. 6-Phospho-D-gluconate + NADP+ <=> D-Ribulose 5-phosphate + CO2 + NADPH + H+ (R01528, EC 1.1.1.44). Catalysed by 6-phosphogluconate dehydrogenase: gndA (LGT36_004480), gnd (LGT36_005935). Alternatively: 6-Phospho-D-gluconate + NAD+ <=> D-Ribulose 5-phosphate + CO2 + NADH + H+ (R10221, EC 1.1.1.343). Catalysed by 6-phosphogluconate dehydrogenase: gndA, gnd.
4. D-Ribulose 5-phosphate <=> D-Xylulose 5-phosphate (R01529, EC 5.1.3.1). Catalysed by ribulose-phosphate 3-epimerase: rpe (LGT36_004885).
5. From the product of step 3: D-Ribulose 5-phosphate <=> D-Ribose 5-phosphate. D-Ribose 5-phosphate <=> D-Ribulose 5-phosphate (R01056, EC 5.3.1.6). Catalysed by ribose 5-phosphate isomerase B: LGT36_007455.
6. D-Ribose 5-phosphate + D-Xylulose 5-phosphate <=> Sedoheptulose 7-phosphate + D-Glyceraldehyde 3-phosphate. Sedoheptulose 7-phosphate + D-Glyceraldehyde 3-phosphate <=> D-Ribose 5-phosphate + D-Xylulose 5-phosphate (R01641, EC 2.2.1.1). Catalysed by transketolase: tkt (LGT36_005250).
7. Sedoheptulose 7-phosphate + D-Glyceraldehyde 3-phosphate <=> D-Erythrose 4-phosphate + D-Fructose 6-phosphate (R08575, EC 2.2.1.2). Catalysed by transaldolase: tal (LGT36_005925).
8. D-Erythrose 4-phosphate + D-Xylulose 5-phosphate <=> D-Fructose 6-phosphate + D-Glyceraldehyde 3-phosphate. D-Fructose 6-phosphate + D-Glyceraldehyde 3-phosphate <=> D-Erythrose 4-phosphate + D-Xylulose 5-phosphate (R01067, EC 2.2.1.1). Catalysed by transketolase: tkt.
9. D-Fructose 6-phosphate <=> alpha-D-Glucose 6-phosphate. Reaction R13199 (pgi, LGT36_005255), as in step 2 of module M00001.
10. alpha-D-Glucose 6-phosphate <=> beta-D-Glucose 6-phosphate (R02739, EC 5.3.1.9). Catalysed by glucose-6-phosphate isomerase: pgi, LGT36_005255.

[Citrate cycle (TCA cycle, Krebs cycle) (module M00009, complete in this genome)]
1. Acetyl-CoA + Oxaloacetate <=> Citrate. Citrate + CoA <=> Acetyl-CoA + H2O + Oxaloacetate (R00351, EC 2.3.3.1). Catalysed by citrate synthase: LGT36_008400.
2. Citrate => Isocitrate. Citrate <=> cis-Aconitate + H2O (R01325, EC 4.2.1.3). Catalysed by aconitate hydratase A / 2-methylisocitrate dehydratase: LGT36_004460. Then: Isocitrate <=> cis-Aconitate + H2O (R01900, EC 4.2.1.3). Catalysed by aconitate hydratase A / 2-methylisocitrate dehydratase: LGT36_004460. Alternatively: Citrate <=> Isocitrate (R01324, EC 4.2.1.3). Catalysed by aconitate hydratase A / 2-methylisocitrate dehydratase: LGT36_004460.
3. Isocitrate => 2-Oxoglutarate. Isocitrate + NADP+ <=> Oxalosuccinate + NADPH + H+ (R01899, EC 1.1.1.42). Catalysed by isocitrate dehydrogenase: LGT36_000730. Then: Oxalosuccinate <=> 2-Oxoglutarate + CO2 (R00268, EC 1.1.1.42). Catalysed by isocitrate dehydrogenase: LGT36_000730. Alternatively: Isocitrate + NADP+ <=> 2-Oxoglutarate + CO2 + NADPH + H+ (R00267, EC 1.1.1.42). Catalysed by isocitrate dehydrogenase: LGT36_000730.
4. 2-Oxoglutarate + Enzyme N6-(lipoyl)lysine => [Dihydrolipoyllysine-residue succinyltransferase] S-succinyldihydrolipoyllysine. 2-Oxoglutarate + Thiamin diphosphate <=> 3-Carboxy-1-hydroxypropyl-ThPP + CO2 (R00621, EC 1.2.4.2). Catalysed by multifunctional 2-oxoglutarate metabolism enzyme: LGT36_001340. Then: 3-Carboxy-1-hydroxypropyl-ThPP + Enzyme N6-(lipoyl)lysine <=> [Dihydrolipoyllysine-residue succinyltransferase] S-succinyldihydrolipoyllysine + Thiamin diphosphate (R03316, EC 1.2.4.2). Catalysed by multifunctional 2-oxoglutarate metabolism enzyme: LGT36_001340. Alternatively: 2-Oxoglutarate + Enzyme N6-(lipoyl)lysine <=> [Dihydrolipoyllysine-residue succinyltransferase] S-succinyldihydrolipoyllysine + CO2 (R01700, EC 1.2.4.2). Catalysed by multifunctional 2-oxoglutarate metabolism enzyme: LGT36_001340.
5. [Dihydrolipoyllysine-residue succinyltransferase] S-succinyldihydrolipoyllysine => Succinyl-CoA + Enzyme N6-(dihydrolipoyl)lysine. Succinyl-CoA + Enzyme N6-(dihydrolipoyl)lysine <=> CoA + [Dihydrolipoyllysine-residue succinyltransferase] S-succinyldihydrolipoyllysine (R02570, EC 2.3.1.61). Catalysed by multifunctional 2-oxoglutarate metabolism enzyme: LGT36_001340.
6. Enzyme N6-(dihydrolipoyl)lysine => Enzyme N6-(lipoyl)lysine. Enzyme N6-(dihydrolipoyl)lysine + NAD+ <=> Enzyme N6-(lipoyl)lysine + NADH + H+ (R07618, EC 1.8.1.4). Catalysed by dihydrolipoyl dehydrogenase: lpdA (LGT36_004155).
7. Succinyl-CoA <=> Succinate. ATP + Succinate + CoA <=> ADP + Orthophosphate + Succinyl-CoA (R00405, EC 6.2.1.5). Catalysed by succinyl-CoA synthetase alpha subunit: sucD (LGT36_000685); succinyl-CoA synthetase beta subunit: sucC (LGT36_000680).
8. Succinate <=> Fumarate. Quinone + Succinate <=> Hydroquinone + Fumarate (R02164, EC 1.3.5.1). Catalysed by succinate dehydrogenase flavoprotein subunit: sdhA (LGT36_008320); succinate dehydrogenase iron-sulfur subunit: LGT36_008325; succinate dehydrogenase cytochrome b subunit: sdhC (LGT36_008310); succinate dehydrogenase membrane anchor subunit: LGT36_008315.
9. Fumarate <=> (S)-Malate. (S)-Malate <=> Fumarate + H2O (R01082, EC 4.2.1.2). Catalysed by fumarate hydratase, class II: LGT36_008645.
10. (S)-Malate <=> Oxaloacetate. (S)-Malate + NAD+ <=> Oxaloacetate + NADH + H+ (R00342, EC 1.1.1.37). Catalysed by malate dehydrogenase: LGT36_000735.

[Glycine cleavage system (module M00621, complete in this genome)]
1. Glycine + Lipoylprotein <=> [Protein]-S8-aminomethyldihydrolipoyllysine + CO2 (R03425, EC 1.4.4.2). Catalysed by glycine cleavage system P protein (glycine dehydrogenase): gcvP (LGT36_011370).
2. [Protein]-S8-aminomethyldihydrolipoyllysine + Tetrahydrofolate <=> Dihydrolipoylprotein + 5,10-Methylenetetrahydrofolate + Ammonia (R04125, EC 2.1.2.10). Catalysed by glycine cleavage system T protein (aminomethyltransferase): gcvT (LGT36_011365).
3. Dihydrolipoylprotein => Lipoylprotein. Dihydrolipoylprotein + NAD+ <=> Lipoylprotein + NADH + H+ (R03815, EC 1.8.1.4). Catalysed by dihydrolipoyl dehydrogenase: lpdA.
4. From the substrate of step 2: Glycine + Tetrahydrofolate => Ammonia + 5,10-Methylenetetrahydrofolate. Glycine + Tetrahydrofolate + NAD+ <=> 5,10-Methylenetetrahydrofolate + Ammonia + CO2 + NADH + H+ (R01221, EC 1.4.1.27). Catalysed by glycine cleavage system P protein (glycine dehydrogenase): gcvP; dihydrolipoyl dehydrogenase: lpdA; glycine cleavage system T protein (aminomethyltransferase): gcvT; glycine cleavage system H protein: gcvH (LGT36_011360).

[Serine biosynthesis, glycerate-3P => serine (module M00020, complete in this genome)]
1. 3-Phospho-D-glycerate => 3-Phosphonooxypyruvate. 3-Phospho-D-glycerate + NAD+ <=> 3-Phosphonooxypyruvate + NADH + H+ (R01513, EC 1.1.1.95). Catalysed by D-3-phosphoglycerate dehydrogenase / 2-oxoglutarate reductase: serA (LGT36_006545).
2. 3-Phosphonooxypyruvate => O-Phospho-L-serine. O-Phospho-L-serine + 2-Oxoglutarate <=> 3-Phosphonooxypyruvate + L-Glutamate (R04173, EC 2.6.1.52). Catalysed by phosphoserine aminotransferase: serC (LGT36_009160).
3. O-Phospho-L-serine => L-Serine. O-Phospho-L-serine + H2O <=> L-Serine + Orthophosphate (R00582, EC 3.1.3.3). Catalysed by phosphoserine phosphatase: serB (LGT36_005670).

[Pyruvate oxidation, pyruvate => acetyl-CoA (module M00307, complete in this genome)]
1. Pyruvate + Thiamin diphosphate => 2-(alpha-Hydroxyethyl)thiamine diphosphate. Pyruvate + Thiamin diphosphate <=> 2-(alpha-Hydroxyethyl)thiamine diphosphate + CO2 (R00014, EC 1.2.4.1). Catalysed by pyruvate dehydrogenase E1 component: aceE (LGT36_003875).
2. 2-(alpha-Hydroxyethyl)thiamine diphosphate + Enzyme N6-(lipoyl)lysine <=> [Dihydrolipoyllysine-residue acetyltransferase] S-acetyldihydrolipoyllysine + Thiamin diphosphate (R03270, EC 1.2.4.1). Catalysed by pyruvate dehydrogenase E1 component: aceE.
3. [Dihydrolipoyllysine-residue acetyltransferase] S-acetyldihydrolipoyllysine => Acetyl-CoA + Enzyme N6-(dihydrolipoyl)lysine. Acetyl-CoA + Enzyme N6-(dihydrolipoyl)lysine <=> CoA + [Dihydrolipoyllysine-residue acetyltransferase] S-acetyldihydrolipoyllysine (R02569, EC 2.3.1.12). Catalysed by pyruvate dehydrogenase E2 component (dihydrolipoyllysine-residue acetyltransferase): sucB (LGT36_004150).
  Alternative to steps 1-3: Pyruvate => Acetyl-CoA. Pyruvate + CoA + NAD+ <=> Acetyl-CoA + CO2 + NADH + H+ (R00209, EC 1.2.1.104). Catalysed by pyruvate dehydrogenase E1 component: aceE; dihydrolipoyl dehydrogenase: lpdA; pyruvate dehydrogenase E2 component (dihydrolipoyllysine-residue acetyltransferase): sucB. Alternatively: 2 Reduced ferredoxin + Acetyl-CoA + CO2 + 2 H+ <=> 2 Oxidized ferredoxin + Pyruvate + CoA (R01196, EC 1.2.7.1). Catalysed by pyruvate-ferredoxin/flavodoxin oxidoreductase: LGT36_007875. Alternatively: Pyruvate + CoA + Oxidized flavodoxin <=> Acetyl-CoA + CO2 + Reduced flavodoxin (R10866, EC 1.2.8.1). Catalysed by pyruvate-ferredoxin/flavodoxin oxidoreductase: LGT36_007875.
4. Enzyme N6-(dihydrolipoyl)lysine => Enzyme N6-(lipoyl)lysine. Reaction R07618 (lpdA), as in step 6 of module M00009.

[Cysteine biosynthesis, serine => cysteine (module M00021, complete in this genome)]
1. L-Serine => O-Acetyl-L-serine. L-Serine + Acetyl-CoA <=> O-Acetyl-L-serine + CoA (R00586, EC 2.3.1.30). Catalysed by serine O-acetyltransferase: cysE (LGT36_007440).
2. O-Acetyl-L-serine + Hydrogen sulfide => L-Cysteine. O-Acetyl-L-serine + Hydrogen sulfide <=> L-Cysteine + Acetate (R00897, EC 2.5.1.47). Catalysed by cysteine synthase: cysK (LGT36_007435).

[Phosphate acetyltransferase-acetate kinase pathway, acetyl-CoA => acetate (module M00579, complete in this genome)]
1. Acetyl-CoA <=> Acetyl phosphate. Acetyl-CoA + Orthophosphate <=> CoA + Acetyl phosphate (R00230, EC 2.3.1.8). Catalysed by phosphate acetyltransferase: pta (LGT36_000605).
2. Acetyl phosphate <=> Acetate. ATP + Acetate <=> ADP + Acetyl phosphate (R00315, EC 2.7.2.1). Catalysed by acetate kinase: LGT36_000600.

[Reductive citrate cycle (Arnon-Buchanan cycle) (module M00173, partly present)]
1. Acetyl-CoA <=> Pyruvate. Reaction R01196 (LGT36_007875), as in the alternative to steps 1-3 of module M00307. Alternatively: Reaction R10866 (LGT36_007875), as in the alternative to steps 1-3 of module M00307.
2. Pyruvate => Phosphoenolpyruvate. ATP + Pyruvate + Orthophosphate <=> AMP + Phosphoenolpyruvate + Diphosphate (R00206, EC 2.7.9.1). Catalysed by pyruvate, orthophosphate dikinase: ppdK (LGT36_005165).
3. Phosphoenolpyruvate => Oxaloacetate. Reaction R00345. No gene is listed for this step.
  Alternative to steps 2-3: Pyruvate => Oxaloacetate. ATP + Pyruvate + HCO3- <=> ADP + Orthophosphate + Oxaloacetate (R00344, EC 6.4.1.1). Catalysed by pyruvate carboxylase: LGT36_004975.
4. Oxaloacetate <=> (S)-Malate. Reaction R00342 (LGT36_000735), as in step 10 of module M00009.
5. (S)-Malate <=> Fumarate. Reaction R01082 (LGT36_008645), as in step 9 of module M00009.
6. Fumarate <=> Succinate. Reaction R02164 (sdhA, LGT36_008325, sdhC, LGT36_008315), as in step 8 of module M00009.
7. Succinate <=> Succinyl-CoA. Reaction R00405 (sucD, sucC), as in step 7 of module M00009.
8. Succinyl-CoA <=> 2-Oxoglutarate. Reaction R01197. No gene is listed for this step.
9. 2-Oxoglutarate <=> Isocitrate. Reaction R00267 (LGT36_000730), as in step 3 of module M00009.
10. Isocitrate => cis-Aconitate. Reaction R01900 (LGT36_004460), as in step 2 of module M00009.
11. cis-Aconitate => Citrate. Reaction R01325 (LGT36_004460), as in step 2 of module M00009.
12. Citrate => (3S)-Citryl-CoA. Reaction R01322. No gene is listed for this step.
13. (3S)-Citryl-CoA => Oxaloacetate + Acetyl-CoA. Reaction R00354. No gene is listed for this step.

[Semi-phosphorylative Entner-Doudoroff pathway, gluconate => glycerate-3P (module M00308, partly present)]
1. D-Gluconic acid => 2-Dehydro-3-deoxy-D-gluconate. Reaction R01538. No gene is listed for this step.
2. 2-Dehydro-3-deoxy-D-gluconate => 2-Dehydro-3-deoxy-6-phospho-D-gluconate. ATP + 2-Dehydro-3-deoxy-D-gluconate <=> ADP + 2-Dehydro-3-deoxy-6-phospho-D-gluconate (R01541, EC 2.7.1.45). Catalysed by 2-dehydro-3-deoxygluconokinase: LGT36_008890.
3. 2-Dehydro-3-deoxy-6-phospho-D-gluconate <=> D-Glyceraldehyde 3-phosphate + Pyruvate (R05605, EC 4.1.2.14). Catalysed by 2-dehydro-3-deoxyphosphogluconate aldolase / (4S)-4-hydroxy-2-oxoglutarate aldolase: eda (LGT36_008885).
4. D-Glyceraldehyde 3-phosphate <=> 3-Phospho-D-glyceroyl phosphate. Reaction R01061 (gap, LGT36_011325), as in step 6 of module M00001. Alternatively: Reaction R01063 (LGT36_011325), as in step 6 of module M00001.
5. 3-Phospho-D-glyceroyl phosphate <=> 3-Phospho-D-glycerate. Reaction R01512 (LGT36_005295), as in step 7 of module M00001.

[Further reactions]
  Acetyl-CoA => Malonyl-CoA. ATP + Acetyl-CoA + HCO3- <=> ADP + Orthophosphate + Malonyl-CoA (R00742, EC 6.4.1.2). Catalysed by acetyl-CoA/propionyl-CoA/long-chain acyl-CoA carboxylase, biotin carboxylase, biotin carboxyl carrier protein: LGT36_008180.
  Propanoyl-CoA => (S)-Methylmalonyl-CoA. ATP + Propanoyl-CoA + HCO3- <=> ADP + Orthophosphate + (S)-Methylmalonyl-CoA (R01859, EC 6.4.1.3). Catalysed by acetyl-CoA/propionyl-CoA/long-chain acyl-CoA carboxylase, biotin carboxylase, biotin carboxyl carrier protein: LGT36_008180; propionyl-CoA/long-chain acyl-CoA carboxylase carboxyl transferase subunit: LGT36_008140.
  Acetoacetyl-CoA <=> Acetyl-CoA. 2 Acetyl-CoA <=> CoA + Acetoacetyl-CoA (R00238, EC 2.3.1.9). Catalysed by acetyl-CoA C-acetyltransferase: LGT36_005075.
  D-Erythrose 4-phosphate + Glycerone phosphate => Sedoheptulose 1,7-bisphosphate. Sedoheptulose 1,7-bisphosphate <=> Glycerone phosphate + D-Erythrose 4-phosphate (R01829, EC 4.1.2.13). Catalysed by fructose-bisphosphate aldolase, class I: LGT36_012930; fructose-bisphosphate aldolase, class II: fbaA.
  Glycine => L-Serine. 5,10-Methylenetetrahydrofolate + Glycine + H2O <=> Tetrahydrofolate + L-Serine (R00945, EC 2.1.2.1). Catalysed by glycine hydroxymethyltransferase: LGT36_000795.
  Acetate => Acetyl-CoA. ATP + Acetate + CoA <=> AMP + Diphosphate + Acetyl-CoA (R00235, EC 6.2.1.1). Catalysed by acetyl-CoA synthetase: acs (LGT36_009800).
  10-Formyltetrahydrofolate => 5,10-Methenyltetrahydrofolate. 5,10-Methenyltetrahydrofolate + H2O <=> 10-Formyltetrahydrofolate + H+ (R01655, EC 3.5.4.9). Catalysed by methylenetetrahydrofolate dehydrogenase (NADP+) / methenyltetrahydrofolate cyclohydrolase: LGT36_000800.
  5,10-Methenyltetrahydrofolate => 5,10-Methylenetetrahydrofolate. 5,10-Methylenetetrahydrofolate + NADP+ <=> 5,10-Methenyltetrahydrofolate + NADPH (R01220, EC 1.5.1.5). Catalysed by methylenetetrahydrofolate dehydrogenase (NADP+) / methenyltetrahydrofolate cyclohydrolase: LGT36_000800.
  5,10-Methylenetetrahydrofolate => 5-Methyltetrahydrofolate. 5-Methyltetrahydrofolate + NAD+ <=> 5,10-Methylenetetrahydrofolate + NADH + H+ (R07168, EC 1.5.1.54). Catalysed by methylenetetrahydrofolate reductase (NADH): LGT36_011105, LGT36_011255.
  Propanoyl-CoA => Propenoyl-CoA. Propanoyl-CoA + Oxygen <=> Propenoyl-CoA + Hydrogen peroxide (R12356, EC 1.3.3.6). Catalysed by acyl-CoA oxidase: LGT36_005065.
  D-Ribose 5-phosphate <=> 5-Phospho-alpha-D-ribose 1-diphosphate. ATP + D-Ribose 5-phosphate <=> AMP + 5-Phospho-alpha-D-ribose 1-diphosphate (R01049, EC 2.7.6.1). Catalysed by ribose-phosphate pyrophosphokinase: LGT36_008825.
  2-Oxoglutarate <=> L-Glutamate. L-Glutamate + NADP+ + H2O <=> 2-Oxoglutarate + Ammonia + NADPH + H+ (R00248, EC 1.4.1.3). Catalysed by glutamate dehydrogenase (NAD(P)+): LGT36_000545.
  (Z)-But-2-ene-1,2,3-tricarboxylate <=> (2S,3R)-3-Hydroxybutane-1,2,3-tricarboxylate. (2S,3R)-3-Hydroxybutane-1,2,3-tricarboxylate <=> (Z)-But-2-ene-1,2,3-tricarboxylate + H2O (R04425, EC 4.2.1.99). Catalysed by aconitate hydratase A / 2-methylisocitrate dehydratase: LGT36_004460.
  Butanoyl-CoA => Crotonoyl-CoA. Butanoyl-CoA + FAD <=> FADH2 + Crotonoyl-CoA (R01175, EC 1.3.3.6). Catalysed by acyl-CoA oxidase: LGT36_005065.
  2-Oxoglutarate => Succinyl-CoA. 2-Oxoglutarate + CoA + NAD+ <=> Succinyl-CoA + CO2 + NADH + H+ (R08549, EC 1.2.1.105). Catalysed by dihydrolipoyl dehydrogenase: lpdA; multifunctional 2-oxoglutarate metabolism enzyme: LGT36_001340.
  alpha-D-Glucose 6-phosphate <=> beta-D-Fructose 6-phosphate (R02740, EC 5.3.1.9). Catalysed by glucose-6-phosphate isomerase: pgi, LGT36_005255.
  L-Serine => Ammonia + Pyruvate. L-Serine <=> Pyruvate + Ammonia (R00220, EC 4.3.1.19). Catalysed by threonine dehydratase: LGT36_002060, LGT36_002315.
  D-Gluconic acid => 6-Phospho-D-gluconate. ATP + D-Gluconic acid <=> ADP + 6-Phospho-D-gluconate (R01737, EC 2.7.1.12). Catalysed by gluconokinase: LGT36_000895.

[Modules complete in this genome]
  Serine biosynthesis, glycerate-3P => serine (M00020)
  Cysteine biosynthesis, serine => cysteine (M00021)
  Citrate cycle, first carbon oxidation, oxaloacetate => 2-oxoglutarate (M00010)
  Citrate cycle, second carbon oxidation, 2-oxoglutarate => oxaloacetate (M00011)
  Glycolysis, core module involving three-carbon compounds (M00002)
  Pentose phosphate pathway (Pentose phosphate cycle) (M00004)
  PRPP biosynthesis, ribose-5P => PRPP (M00005)
  Pentose phosphate pathway, oxidative phase, glucose-6P => ribulose-5P (M00006)
  Glycolysis (Embden-Meyerhof pathway), glucose => pyruvate (M00001)
  Pentose phosphate pathway, non-oxidative phase, fructose-6P => ribose-5P (M00007)
  Citrate cycle (TCA cycle, Krebs cycle) (M00009)
  Glycine cleavage system (M00621)
  Phosphate acetyltransferase-acetate kinase pathway, acetyl-CoA => acetate (M00579)
  Pyruvate oxidation, pyruvate => acetyl-CoA (M00307)
